One subsystem of Path2Models BMID000000140436, a genome-scale metabolic model of Brachyspira murdochii (strain ATCC 51284 / DSM 12563 / 56-150): 40 reactions and 43 genes.
The model assigns no subsystems; reactions are grouped by the KEGG pathway of their KEGG reaction, so a group may be only a fragment of its pathway. Arrows are two-way because the pipeline did not curate directions.

- CoA + acetoacetyl-CoA(4-) <-> 2 acetyl-CoA(4-) in the intracellular. Acetyl-CoA:acetyl-CoA C-acetyltransferase (EC 2.3.1.16, 2.3.1.9), encoded by Bmur_0225 or Bmur_1875.
- H(+) + CO(2) + reduced ferredoxin + acetyl-CoA(4-) <-> CoA + oxidized ferredoxin + pyruvate in the intracellular. pyruvate:ferredoxin 2-oxidoreductase (CoA-acetylating) (EC 1.2.7.-, 1.2.7.1), encoded by Bmur_1768 or Bmur_1769 or MetaCyc_GHIV_1633_MONOMER or MetaCyc_GHIV_1798_MONOMER.
- H(+) + NADH(2-) + pyruvate <-> (S)-lactate + NAD(+) in the intracellular. (S)-Lactate:NAD+ oxidoreductase (EC 1.1.1.27), encoded by Bmur_1505 or MetaCyc_GHIV_1526_MONOMER or MetaCyc_GHIV_1820_MONOMER.
- 2 H(+) + pyruvate + 2 ferrocytochrome c <-> (S)-lactate + 2 ferricytochrome c in the intracellular. (S)-Lactate:ferricytochrome-c 2-oxidoreductase (EC 1.1.2.3), encoded by Bmur_1505.
- pyruvate + (S)-malate <-> (S)-lactate + oxaloacetate in the intracellular. (S)-Lactate:oxaloacetate oxidoreductase (EC 1.1.99.7), encoded by Bmur_1505.
- H2O + (S)-lactaldehyde + NAD(+) <-> 2 H(+) + NADH(2-) + (S)-lactate in the intracellular. (S)-lactaldehyde:NAD+ oxidoreductase (EC 1.2.1.-, 1.2.1.21, 1.2.1.22), no gene assigned.
- H2O + acetaldehyde + NAD(+) <-> 2 H(+) + NADH(2-) + acetate in the intracellular. Acetaldehyde:NAD+ oxidoreductase (EC 1.17.1.4, 1.2.1.18, 1.2.1.19, 1.2.1.21, 1.2.1.22, 1.2.1.24, 1.2.1.28, 1.2.1.3, 1.2.1.31, 1.2.1.32, 1.2.1.36, 1.2.1.39, 1.2.1.41, 1.2.1.46, 1.2.1.47, 1.2.1.48, 1.2.1.5, 1.2.1.69, 1.2.1.8, 1.5.1.12), encoded by Bmur_2688 or MetaCyc_GHIV_2730_MONOMER.
- acetyl phosphate(2-) + ADP <-> acetate + ATP in the intracellular. ATP:acetate phosphotransferase (EC 2.7.2.1, 2.7.2.15), encoded by Bmur_0270 or MetaCyc_GHIV_276_MONOMER.
- acetate + propionyl-CoA(4-) <-> acetyl-CoA(4-) + propionate in the intracellular. Acetyl-CoA:propanoate CoA-transferase (EC 2.8.3.1), encoded by Bmur_1547.
- H2O + acetyl-CoA(4-) + 3-methyl-2-oxobutanoate <-> H(+) + CoA + (2S)-2-isopropylmalate(2-) in the intracellular. acetyl-CoA:3-methyl-2-oxobutanoate C-acetyltransferase (thioester-hydrolysing, carboxymethyl-forming) (EC 2.3.3.13, 4.1.3.12), encoded by Bmur_2219 or MetaCyc_GHIV_2253_MONOMER.
- CoA + acetyl phosphate(2-) <-> acetyl-CoA(4-) + phosphate in the intracellular. acetyl-CoA:phosphate acetyltransferase (EC 2.3.1.8), encoded by Bmur_0414 or MetaCyc_GHIV_421_MONOMER.
- CoA + pyruvate <-> acetyl-CoA(4-) + formate in the intracellular. Acetyl-CoA:formate C-acetyltransferase (EC 1.97.1.4, 2.3.1.54), encoded by Bmur_1768 or Bmur_1769.
- dihydrolipoylprotein + acetyl-CoA(4-) <-> CoA + [Dihydrolipoyllysine-residue acetyltransferase] S-acetyldihydrolipoyllysine in the intracellular. acetyl-CoA:enzyme N6-(dihydrolipoyl)lysine S-acetyltransferase (EC 2.3.1.12), encoded by Bmur_1768 or Bmur_1769.
- H(+) + [Dihydrolipoyllysine-residue acetyltransferase] S-acetyldihydrolipoyllysine + Thiamine diphosphate <-> 2-Hydroxyethyl-ThPP + Enzyme N6-(lipoyl)lysine in the intracellular. R03270 (EC 1.2.4.1), encoded by Bmur_1768 or Bmur_1769.
- H(+) + H(+) + pyruvate + Thiamine diphosphate <-> CO(2) + 2-Hydroxyethyl-ThPP in the intracellular. pyruvate:thiamin diphosphate acetaldehydetransferase (decarboxylating) (EC 1.2.4.1, 2.2.1.6, 4.1.1.1), encoded by Bmur_0127 or Bmur_2216 or Bmur_2217 or Bmur_1768 or Bmur_1769.
- H(+) + oxaloacetate + GTP <-> CO(2) + GDP(2-) + phosphoenolpyruvate in the intracellular. GTP:oxaloacetate carboxy-lyase (adding GTP;phosphoenolpyruvate-forming) (EC 4.1.1.32), encoded by Bmur_2479 or MetaCyc_GHIV_2516_MONOMER.
- H(+) + CO(2) + phosphoenolpyruvate + IDP <-> ITP(3-) + oxaloacetate in the intracellular. ITP:oxaloacetate carboxy-lyase (adding ITP; phosphoenolpyruvate-forming) (EC 4.1.1.32, 4.1.1.49), encoded by Bmur_2479.
- pyruvate + ATP + bicarbonate <-> H(+) + oxaloacetate + ADP + phosphate in the intracellular. Pyruvate:carbon-dioxide ligase (ADP-forming) (EC 6.4.1.1), encoded by Bmur_0063 or Bmur_0062 or Bmur_0064 or MetaCyc_GHIV_64_MONOMER.
- H(+) + oxaloacetate <-> CO(2) + pyruvate in the intracellular. oxaloacetate carboxy-lyase (pyruvate-forming) (EC 1.1.1.38, 1.1.1.40, 4.1.1.-, 4.1.1.3), encoded by Bmur_0062 or Bmur_0064 or Bmur_0063 or MetaCyc_GHIV_65_MONOMER or MetaCyc_GHIV_1785_MONOMER.
- CO(2) + ADP + phosphoenolpyruvate <-> ATP + oxaloacetate in the intracellular. ATP:oxaloacetate carboxy-lyase (transphosphorylating;phosphoenolpyruvate-forming) (EC 4.1.1.49), encoded by Bmur_2479.
- H(+) + oxaloacetate + phosphate <-> CO(2) + H2O + phosphoenolpyruvate in the intracellular. phosphate:oxaloacetate carboxy-lyase (adding phosphate;phosphoenolpyruvate-forming) (EC 4.1.1.31), encoded by Bmur_2479.
- NAD(+) + (S)-malate <-> NADH(2-) + CO(2) + pyruvate in the intracellular. (S)-malate:NAD+ oxidoreductase (decarboxylating) (EC 1.1.1.38, 1.1.1.39, 1.1.1.40, 4.1.1.3), encoded by MetaCyc_GHIV_1820_MONOMER.
- CO(2) + pyruvate + NADPH <-> NADP(+) + (S)-malate in the intracellular. (S)-Malate:NADP+ oxidoreductase(oxaloacetate-decarboxylating) (EC 1.1.1.38, 1.1.1.39, 1.1.1.40, 4.1.1.3), encoded by MetaCyc_GHIV_1820_MONOMER.
- H(+) + oxaloacetate + NADPH <-> NADP(+) + (S)-malate in the intracellular. (S)-malate:NADP+ oxidoreductase (EC 1.1.1.299, 1.1.1.82), encoded by MetaCyc_GHIV_1820_MONOMER.
- H(+) + NADH(2-) + oxaloacetate <-> NAD(+) + (S)-malate in the intracellular. (S)-malate:NAD+ oxidoreductase (EC 1.1.1.299, 1.1.1.37, 1.1.1.38), encoded by MetaCyc_GHIV_1526_MONOMER.
- H2O + fumarate(2-) <-> (S)-malate in the intracellular. (S)-malate hydro-lyase (fumarate-forming) (EC 4.2.1.2), no gene assigned.
- H(+) + NADH(2-) + pyruvate <-> (R)-lactate + NAD(+) in the intracellular. (R)-Lactate:NAD+ oxidoreductase (EC 1.1.1.28), encoded by Bmur_2742 or MetaCyc_GHIV_2784_MONOMER.
- H2O + NAD(+) + (R)-lactaldehyde <-> 2 H(+) + NADH(2-) + (R)-lactate in the intracellular. (R)-Lactaldehyde:NAD+ 2-oxidoreductase (EC 1.2.1.21, 1.2.1.23), no gene assigned.
- H(+) + NADH(2-) + Enzyme N6-(lipoyl)lysine <-> dihydrolipoylprotein + NAD(+) in the intracellular. enzyme N6-(dihydrolipoyl)lysine:NAD+ oxidoreductase (EC 1.8.1.4), encoded by Bmur_1604 or Bmur_1605 or Bmur_1606 or Bmur_1607 or Bmur_1768 or Bmur_1769.
- H(+) + NADH(2-) + acetyl-CoA(4-) <-> CoA + acetaldehyde + NAD(+) in the intracellular. acetaldehyde:NAD+ oxidoreductase (CoA-acetylating) (EC 1.2.1.10), encoded by MetaCyc_GHIV_2730_MONOMER.
- H2O + NADP(+) + acetaldehyde <-> 2 H(+) + acetate + NADPH in the intracellular. Acetaldehyde:NADP+ oxidoreductase (EC 1.2.1.3, 1.2.1.4, 1.2.1.5), encoded by Bmur_2688.
- H2O + acetyl phosphate(2-) <-> H(+) + acetate + phosphate in the intracellular. Acetyl phosphate phosphohydrolase (EC 3.6.1.7), encoded by Bmur_2009.
- acetyl phosphate(2-) + phosphate <-> diphosphate(3-) + acetate in the intracellular. diphosphate:acetate phosphotransferase (EC 2.7.2.12), encoded by Bmur_0270.
- H2O + acetyl-CoA(4-) <-> H(+) + CoA + acetate in the intracellular. Acetyl-CoA hydrolase (EC 3.1.2.1), encoded by MetaCyc_GHIV_2059_MONOMER.
- CoA + acetate + ATP <-> acetyl-CoA(4-) + ADP + phosphate in the intracellular. Acetate:CoA ligase (ADP-forming) (EC 6.2.1.13), encoded by MetaCyc_GHIV_2523_MONOMER.
- pyruvate + ATP + phosphate <-> H(+) + diphosphate(3-) + AMP + phosphoenolpyruvate in the intracellular. ATP:pyruvate,phosphate phosphotransferase (EC 2.7.9.1), encoded by Bmur_0856 or MetaCyc_GHIV_870_MONOMER.
- pyruvate + ATP <-> H(+) + ADP + phosphoenolpyruvate in the intracellular. ATP:pyruvate 2-O-phosphotransferase (EC 2.7.1.40), encoded by Bmur_0462 or MetaCyc_GHIV_469_MONOMER.
- pyruvate + ribonucleoside triphosphate <-> ribonucleoside diphosphate + phosphoenolpyruvate in the intracellular. NTP:pyruvate O2-phosphotransferase (EC 2.7.1.40), encoded by Bmur_0462.
- H2O + pyruvate + ATP <-> 2 H(+) + AMP + phosphoenolpyruvate + phosphate in the intracellular. ATP:pyruvate,water phosphotransferase (EC 2.7.9.2), encoded by Bmur_0462.
- methylglyoxal + glutathione <-> (R)-S-lactoylglutathionate(1-) in the intracellular. (R)-S-Lactoylglutathione methylglyoxal-lyase (isomerizing) (EC 4.4.1.5), encoded by Bmur_2184.

Genes: Bmur_2688, MetaCyc_GHIV_2730_MONOMER, Bmur_1505, MetaCyc_GHIV_1526_MONOMER, MetaCyc_GHIV_1820_MONOMER, Bmur_0462, MetaCyc_GHIV_469_MONOMER, Bmur_2479, MetaCyc_GHIV_2516_MONOMER, Bmur_1768, Bmur_1769, MetaCyc_GHIV_1633_MONOMER, MetaCyc_GHIV_1798_MONOMER, Bmur_0063, Bmur_0062, Bmur_0064, MetaCyc_GHIV_64_MONOMER, Bmur_0225, Bmur_1875, Bmur_2219, MetaCyc_GHIV_2253_MONOMER, Bmur_0414, MetaCyc_GHIV_421_MONOMER, Bmur_0270, MetaCyc_GHIV_276_MONOMER, Bmur_0856, MetaCyc_GHIV_870_MONOMER, Bmur_2184, Bmur_2742, MetaCyc_GHIV_2784_MONOMER, MetaCyc_GHIV_65_MONOMER, MetaCyc_GHIV_1785_MONOMER, Bmur_1547, Bmur_2009, Bmur_0127, Bmur_2216, Bmur_2217, Bmur_1604, Bmur_1605, Bmur_1606, Bmur_1607, MetaCyc_GHIV_2059_MONOMER, MetaCyc_GHIV_2523_MONOMER

Subsystem: Pyruvate metabolism